# Cyanoamino acid metabolism - Klebsiella ornithinolytica B6
KEGG pathway ror00460
Organism: Klebsiella ornithinolytica B6 (Prokaryotes > Bacteria > Enterobacteria > Klebsiella)
The steps and any description are KEGG's general ones. This genome's genes are matched to them by orthology.
Class: Metabolism > Metabolism of other amino acids

Reactions
- L-Aspartate => L-Asparagine. ATP + L-Aspartate + Ammonia <=> AMP + Diphosphate + L-Asparagine (R00483, EC 6.3.1.1). Catalysed by aspartate--ammonia ligase: RORB6_18565.
- L-Asparagine => L-Aspartate. L-Asparagine + H2O <=> L-Aspartate + Ammonia (R00485, EC 3.5.1.1). Catalysed by L-asparaginase: RORB6_03695, ansA (RORB6_08660); L-asparaginase / beta-aspartyl-peptidase: RORB6_10880.
- 3-Cyano-L-alanine => gamma-Glutamyl-beta-cyanoalanine. 3-Cyano-L-alanine + L-Glutamate <=> gamma-Glutamyl-beta-cyanoalanine + H2O (R03970, EC 2.3.2.2). Catalysed by gamma-glutamyltranspeptidase / glutathione hydrolase: ggt (RORB6_20405).
- 3-Aminopropiononitrile => gamma-Glutamyl-beta-aminopropiononitrile. 3-Aminopropiononitrile + L-Glutamate <=> gamma-Glutamyl-beta-aminopropiononitrile + H2O (R03971, EC 2.3.2.2). Catalysed by gamma-glutamyltranspeptidase / glutathione hydrolase: ggt.
- Dhurrin => (S)-4-Hydroxymandelonitrile. Dhurrin + H2O <=> (S)-4-Hydroxymandelonitrile + beta-D-Glucose (R10035, EC 3.2.1.21). Catalysed by beta-glucosidase: RORB6_01675, RORB6_08330.
- Glycine <=> L-Serine. 5,10-Methylenetetrahydrofolate + Glycine + H2O <=> Tetrahydrofolate + L-Serine (R00945, EC 2.1.2.1). Catalysed by glycine hydroxymethyltransferase: glyA (RORB6_00180).
- Prunasin => Mandelonitrile. Prunasin + H2O <=> Mandelonitrile + D-Glucose (R02558, EC 3.2.1.21). Catalysed by beta-glucosidase: RORB6_01675, RORB6_08330.
- Amygdalin => Prunasin. Prunasin + D-Glucose <=> Amygdalin + H2O (R02985, EC 3.2.1.21). Catalysed by beta-glucosidase: RORB6_01675, RORB6_08330.
- Lotaustralin => (2R)-2-Hydroxy-2-methylbutanenitrile. Lotaustralin + H2O <=> (2R)-2-Hydroxy-2-methylbutanenitrile + beta-D-Glucose (R10039, EC 3.2.1.21). Catalysed by beta-glucosidase: RORB6_01675, RORB6_08330.
- Linamarin => Acetone cyanohydrin. Linamarin + H2O <=> Acetone cyanohydrin + beta-D-Glucose (R10040, EC 3.2.1.21). Catalysed by beta-glucosidase: RORB6_01675, RORB6_08330.
